One subsystem of Generated by homology with MetaCyc database (JunGeng/Microbiota-D3), a genome-scale metabolic model of Bacteroides uniformis ATCC 8492: 3 reactions and 3 genes.

- (S)-malate ⇌ fumarate + H2O in the system. fumarase;fumarate hydratase;fumarase C;fumarase A;fumarase B (EC 4.2.1.2), encoded by QWU49_RS07525.
- acetyl-CoA + oxaloacetate + H2O → citrate + CoA + H+ in the system. citrate synthase (EC 2.3.3.16, 2.3.3.1), encoded by QWU49_RS18900.
- citrate ⇌ cis-aconitate + H2O in the system. citrate hydro-lyase;citrate dehydratase;citrate hydro-lyase (cis-aconitate-forming);aconitase;aconitate hydratase;Cytoplasmic aconitate hydratase, encoded by QWU49_RS18910.

Genes: QWU49_RS07525, QWU49_RS18900, QWU49_RS18910

Subsystem: TCA cycle VII (acetate-producers)